AGORA2 Klebsiella pneumoniae hvKP1: N-glycan degradation
Organism: Klebsiella pneumoniae hvKP1
8 reactions and 16 genes.
Reactions are grouped by the subsystem they have in other AGORA2 strains.

reaction | equation | compartment | EC | gene rule | PMID
alpha-L-fucoside fucohydrolase | alpha-L-Fucoside + H2O <-> L-fucose + alcohol | cytoplasm | - | WP_004183017.1 | -
CMP-N-acetylneuraminate:alpha-N-acetylneuraminyl-2,3-beta-D-galactoside alpha-2,8-N-acetylneuraminyltransferase | CMP-N-acetyl-beta-neuraminate(2-) + alpha-N-acetylneuraminosyl-(2->3)-beta-D-galactosyl-(1->4)-beta-D-glucosylceramide(1-) <-> CMP + GD3 + H+ | cytoplasm | - | WP_004144656.1 or G057_RS13925 | -
CMP-N-acetylneuraminate:alpha-N-acetylneuraminyl-2,3-beta-D-galactoside alpha-2,8-N-acetylneuraminyltransferase | alpha-N-Acetylneuraminyl-2,3-beta-D-galactosyl-R + CMP-N-acetyl-beta-neuraminate(2-) <-> alpha-N-Acetylneuraminyl-2,8-alpha-N-acetylneuraminyl-2,3-beta-D- galactosyl-R + CMP + H+ | cytoplasm | - | WP_004144656.1 or G057_RS13925 | -
Acylneuraminyl hydrolase | N-acetylneuraminate + GT1b <-> GQ1 + H2O | cytoplasm | - | WP_004200480.1 or G057_RS17075 or WP_004211894.1 or G057_RS15555 or G057_RS01435 | -
Acylneuraminyl hydrolase | N-acetylneuraminate + D-galactosyl-N-acylsphingosine + H+ <-> N-Acetylneuraminyl-Galactosylceramide + H2O | cytoplasm | - | WP_004211894.1 or G057_RS15555 or G057_RS01435 or G057_RS17075 or WP_004200480.1 | -
beta-L-galactose-1-phosphate phosphohydrolase | D-galactopyranose 1-phosphate + H2O <-> L-Galactose + phosphate | cytoplasm | - | WP_002911505.1 | -
D-Galactosyl-N-acetyl-D-galactosaminyl-(N-acetylneuraminyl)-D- galactosyl-D-glucosylceramide galactohydrolase | ganglioside GM1 + H2O <-> N-Acetyl-D-galactosaminyl-1,4-beta-N-acetylneuraminyl-2,3-alpha-D- galactosyl-1,4-beta-D-glucosylceramide + D-Galactose | cytoplasm | - | WP_004210661.1 or G057_RS24505 or WP_002892001.1 or G057_RS21080 or G057_RS06715 | -
UDP-alpha-D-galactose:D-galactosyl-(1->4)-beta-D-glucosyl-R 3-beta-galactosyltransferase | D-Galactosyl-1,4-beta-D-glucosyl-R + UDP-D-galactose(2-) <-> D-Galactosyl-1,3-beta-D-galactosyl-1,4-beta-D-glucosyl-R + H+ + UDP | cytoplasm | - | WP_002889374.1 or G057_RS11970 | -